Model Exported from COBRA Toolbox (emilpaulitz/PCM): Oxidative phosphate pentose cycle
Organism: an organism or community that the file does not name
8 reactions and 10 genes.

- alpha-D-Glucose 6-phosphate <-> 2 H+, proton + beta-D-glucose 6-phosphate in the chloroplast. alpha-D-Glucose 6-phosphate ketol-isomerase (EC 5.3.1.9, 5.1.3.15), encoded by ATTaz_0_4G31700.
- ThPP, Thiamine pyrophosphate + 2 H+, proton + Xylulose 5-phosphate <-> Glyceraldehyde 3-phosphate + alpha,beta-Dihydroxyethyl-TPP in the chloroplast. D-xylulose-5-phosphate:thiamin diphosphate glycolaldehydetransferase; (EC 2.2.1.1), encoded by ATTaz_0_2G44220 or ATTaz_0_3G55900.
- 2 H+, proton + Glyceraldehyde 3-phosphate + Sedoheptulose 7-phosphate <-> D-Fructose 6-phosphate + Erythrose 4-phosphate in the chloroplast. sedoheptulose-7-phosphate:D-glyceraldehyde-3-phosphate glyceronetransferase (EC 2.2.1.2), encoded by ATTaz_0_5G21290.
- alpha-D-Glucose 6-phosphate <-> D-Fructose 6-phosphate in the chloroplast. alpha-D-Glucose 6-phosphate ketol-isomerase (EC 5.3.1.9), encoded by ATTaz_0_4G31700.
- ThPP, Thiamine pyrophosphate + 2 H+, proton + Sedoheptulose 7-phosphate <-> D-Ribose 5-phosphate + alpha,beta-Dihydroxyethyl-TPP in the chloroplast. D-sedoheptulose-7-phosphate:thiamin diphosphate glycolaldehydetransferase (EC 2.2.1.1), encoded by ATTaz_0_2G44220 or ATTaz_0_3G55900.
- D-Ribose 5-phosphate <-> Ribulose 5-phosphate in the chloroplast. D-ribose-5-phosphate aldose-ketose-isomerase (EC 5.3.1.6), encoded by ATTaz_0_3G13950.
- Ribulose 5-phosphate <-> Xylulose 5-phosphate in the chloroplast. D-Ribulose-5-phosphate 3-epimerase (EC 5.1.3.1), encoded by ATTaz_0_5G59840.
- Nicotinamide adenine dinucleotide phosphate + beta-D-glucose 6-phosphate -> Nicotinamide adenine dinucleotide phosphate - reduced + H+, proton + Glucono-delta-lactone-6-phosphate in the chloroplast. beta-D-glucose-6-phosphate:NADP+ 1-oxoreductase (EC 1.1.1.49), encoded by ATTaz_0_1G18150 or ATTaz_0_1G32190 or ATTaz_0_5G21000 or ATTaz_0_5G35920.